851.301 (emmamglass/Bacterial_Pathogens_GENRE_Database): Purine metabolism
Organism: Fusobacterium nucleatum
63 reactions and 78 genes.
The model file names no subsystems; reactions are grouped by the subsystem or pathway that their identifiers have in BiGG, VMH, KEGG or MetaCyc, so a group may be only a fragment of its pathway.
Gene identifiers with a prefix, such as fhw:RN87_07830, appear to be sequence matches in KEGG and can belong to other species.

reaction | equation | compartment | EC | gene rule | PMID
rxn37546_c: Phosphoribosylaminoimidazole-Succinocarboxamide Synthetase | ATP + L-Aspartate + 5'-Phosphoribosyl-4-carboxy-5-aminoimidazole -> ADP + Phosphate + 2 H+ + SAICAR | cytosol | 6.3.2.6 | fhw:RN87_07830 | -
rxn35698_c: 6-N-(1,2-Dicarboxyethyl)Amp Amp-Lyase | SAICAR <-> Fumarate + AICAR | cytosol | 4.3.2.2 | fpd:CTM68_08315 | -
rxn27708_c: 6-N-(1,2-dicarboxyethyl)AMP AMP-lyase | Adenylosuccinate <-> AMP + Fumarate | cytosol | 4.3.2.2 | fpd:CTM68_08315 | -
rxn27692_c: 10-Formyltetrahydrofolate:5'-phosphoribosyl-5-amino-4- | AICAR + 10-Formyltetrahydrofolate <-> FAICAR + Tetrahydrofolate | cytosol | 2.1.2.3 | fhw:RN87_07810 | -
rxn32750_c: Phosphoribosylglycinamide Formyltransferase | 10-Formyltetrahydrofolate + GAR <-> H+ + Tetrahydrofolate + N-Formyl-GAR | cytosol | 2.1.2.2 | fpei:C4N17_03770 | -
rxn32174_c: Phosphoribosylformylglycinamidine Synthase | N-Formyl-GAR + H2O + ATP + L-Glutamine -> ADP + Phosphate + L-Glutamate + H+ + 5'-Phosphoribosylformylglycinamidine | cytosol | 6.3.5.3 | fhw:RN87_07840 | -
rxn32851_c: Phosphoribosylformylglycinamidine Cyclo-Ligase | 5'-Phosphoribosylformylglycinamidine + ATP <-> AIR + ADP + Phosphate + H+ | cytosol | 6.3.3.1 | fhw:RN87_07820 | -
rxn30710_c: IMP 1,2-hydrolase (decyclizing) | FAICAR -> H2O + IMP | cytosol | 2.1.2.3, 3.5.4.10 | fhw:RN87_07810 | -
rxn27944_c: IMP dehydrogenase | IMP + H2O + NAD <-> XMP + NADH + H+ | cytosol | 1.1.1.205 | fnu:FN1231 | -
rxn27919_c: Gmp Synthetase | ATP + NH3 + XMP -> PPi + AMP + 3 H+ + GMP | cytosol | 6.3.4.1, 6.3.5.2 | lsz:JCM16776_0247 or fhw:RN87_04575 | -
rxn32176_c: Guanylate Kinase | GMP + ATP + H+ <-> ADP + GDP | cytosol | 2.7.4.8 | fhw:RN87_02630 | -
rxn38134_c: GMP synthase | H2O + ATP + L-Glutamine + XMP -> PPi + AMP + L-Glutamate + 3 H+ + GMP | cytosol | 6.3.5.2 | lsz:JCM16776_0247 or fhw:RN87_04575 | -
rxn27686_c: ADENYLOSUCCINATE-SYNTHASE-RXN | GTP + L-Aspartate + IMP -> Adenylosuccinate + Phosphate + GDP + 2 H+ | cytosol | 6.3.4.4 | fhw:RN87_00565 | -
rxn33474_c: 2'-Deoxyadenosine 5'-monophosphate phosphohydrolase | dAMP + H2O -> Deoxyadenosine + Phosphate | cytosol | 3.1.3.5 | ful:C4N20_01965 | -
rxn35431_c: APS:ATP adenylyltransferase | APS + ATP -> Sulfate + AppppA + H+ | cytosol | 2.7.7.53 | pfi:PFC_04760 | -
rxn35438_c: Bis(5'-Nucleosyl)-Tetraphosphatase (Symmetrical) | H2O + AppppA <-> 2 ADP | cytosol | 3.6.1.41 | bbay:A4V04_08670 or mht:D648_14340 | -
rxn35428_c: ADP:ATP adenylyltransferase | ATP + ADP -> Phosphate + H+ + AppppA | cytosol | 2.7.7.53 | pfi:PFC_04760 | -
rxn28100_c: Glutamine Ribosylpyrophosphate 5-Phosphate Amidotransferase | PRPP + H2O + L-Glutamine -> PPi + L-Glutamate + H+ + 5-Phosphoribosylamine | cytosol | 2.4.2.14 | fhw:RN87_07825 | -
rxn27916_c: Phosphoribosylglycinamide Synthetase | 5-Phosphoribosylamine + ATP + Glycine -> GAR + ADP + Phosphate + H+ | cytosol | 6.3.4.13 | fhw:RN87_07800 | -
rxn05816_c: Deoxyadenosine 5'-Triphosphate:Dna Deoxynucleotidyltransferase (Dna-Directed) | PPi -> dATP | cytosol | 2.7.7.7 | aaxa:NCTC10138_00417 or fhw:RN87_06800 or fnu:FN0281 or fnu:FN0617 or mgj:MGM1_2910 or fnu:FN0536 or cau:Caur_1621 or fhw:RN87_04780 or cts:Ctha_0031 or fus:HMPREF0409_00874 or got:AXE85_05415 or fnu:FN1576 or fnu:FN1830 | -
rxn35439_c: dATP:pyruvate 2-O-phosphotransferase | Phosphoenolpyruvate + H+ + dADP <-> Pyruvate + dATP | cytosol | 2.7.1.40 | fhw:RN87_03280 | -
rxn35442_c: GTP:pyruvate 2-O-phosphotransferase | GDP + Phosphoenolpyruvate + H+ <-> Pyruvate + GTP | cytosol | 2.7.1.40 | fhw:RN87_03280 | -
rxn35430_c: dATP:pyruvate O2-phosphotransferase | Phosphoenolpyruvate + H+ + dGDP <-> Pyruvate + dGTP | cytosol | 2.7.1.40 | fhw:RN87_03280 | -
rxn32974_c: 2'-Deoxyguanosine 5'-triphosphate diphosphohydrolase | H2O + dGTP -> PPi + 2 H+ + dGMP | cytosol | 3.6.1.-, 3.6.1.19 | cst:CLOST_0588 or ntr:B0W44_04475 | -
rxn32378_c: 2'-Deoxyguanosine 5'-monophosphate phosphohydrolase | dGMP + H2O -> Deoxyguanosine + Phosphate | cytosol | 3.1.3.5 | ful:C4N20_01965 | -
rxn01352_c: dGTP triphosphohydrolase | H2O + dGTP <-> Deoxyguanosine + H+ + Triphosphate | cytosol | 3.1.5.1 | acta:C1701_22355 or lvs:LOKVESSMR4R_01654 | -
rxn32939_c: Dgmp Phosphotransferase | ATP + H+ + dGMP <-> ADP + dGDP | cytosol | 2.7.4.12, 2.7.4.8 | fhw:RN87_02630 | -
rxn30429_c: 2'-Deoxyguanosine 5'-diphosphate:oxidized-thioredoxin | GDP + trdrd <-> dGDP + H2O + trdox | cytosol | 1.17.4.1 | fhw:RN87_02825 or psor:RSJ16_14285 or fnt:HMPREF0405_00005 | -
rxn30428_c: 2'-Deoxyadenosine 5'-diphosphate:oxidized-thioredoxin | ADP + trdrd <-> dADP + H2O + trdox | cytosol | 1.17.4.1 | fhw:RN87_02825 or psor:RSJ16_14285 or fnt:HMPREF0405_00005 | -
rxn32473_c: Atp:Damp Phosphotransferase | ATP + H+ + dAMP <-> ADP + dADP | cytosol | 2.7.4.11, 2.7.4.3 | fhw:RN87_10550 or hsd:SD1D_0338 | -
rxn05817_c: Deoxyguanosine 5'-Triphosphate:Dna Deoxynucleotidyltransferase (Dna-Directed) | PPi -> dGTP | cytosol | 2.7.7.7 | aaxa:NCTC10138_00417 or fhw:RN87_06800 or fnu:FN0281 or fnu:FN0617 or mgj:MGM1_2910 or fnu:FN0536 or cau:Caur_1621 or fhw:RN87_04780 or cts:Ctha_0031 or fus:HMPREF0409_00874 or got:AXE85_05415 or fnu:FN1576 or fnu:FN1830 | -
rxn05115_c: 5-carboxyamino-1-(5-phospho-D-ribosyl)imidazole carboxymutase | 5'-Phosphoribosyl-4-carboxy-5-aminoimidazole -> 5-phosphoribosyl-5-carboxyaminoimidazole + H+ | cytosol | 5.4.99.18 | fhw:RN87_07835 | -
rxn01446_c: Deoxyguanosine:orthophosphate ribosyltransferase | Guanine + deoxyribose-1-phosphate -> Phosphate + Deoxyguanosine | cytosol | 2.4.2.1, 2.4.2.4 | fhw:RN87_05250 or apv:Apar_0977 | -
rxn30188_c: Purine Nucleoside Phosphorylase | Adenosine + Phosphate <-> Adenine + Ribose 1-phosphate | cytosol | 2.4.2.1 | fhw:RN87_05250 or apv:Apar_0977 | -
rxn01859_c: Deoxyadenosine:orthophosphate ribosyltransferase | Adenine + deoxyribose-1-phosphate -> Phosphate + Deoxyadenosine | cytosol | 2.4.2.1 | fhw:RN87_05250 or apv:Apar_0977 | -
rxn38024_c: ADENPRIBOSYLTRAN-RXN | PRPP + Adenine -> PPi + AMP + H+ | cytosol | 2.4.2.7, 2.4.2.8 | fhw:RN87_10200 or syf:Synpcc7942_2454 or fhw:RN87_01790 or fnu:FN1483 | -
rxn01358_c: Inosine:Phosphate Alpha-D-Ribosyltransferase | HYXN + Ribose 1-phosphate -> Inosine + Phosphate | cytosol | 2.4.2.1, 2.4.2.15 | fhw:RN87_05250 or apv:Apar_0977 | -
rxn33382_c: Xanthosine:Orthophosphate Ribosyltransferase | XAN + Ribose 1-phosphate -> Xanthosine + Phosphate | cytosol | 2.4.2.-, 2.4.2.1 | fhw:RN87_05250 or apv:Apar_0977 | -
rxn30189_c: Purine Nucleoside Phosphorylase | Guanine + Ribose 1-phosphate -> Guanosine + Phosphate | cytosol | 2.4.2.1, 2.4.2.15 | fhw:RN87_05250 or apv:Apar_0977 | -
rxn01985_c: Deoxyinosine:orthophosphate ribosyltransferase | HYXN + deoxyribose-1-phosphate -> Deoxyinosine + Phosphate | cytosol | 2.4.2.1, 2.4.2.4 | fhw:RN87_05250 or apv:Apar_0977 | -
rxn33490_c: Sulfate Adenylyltransferase | PPi + APS -> ATP + Sulfate | cytosol | 2.7.7.4 | pmob:HG718_01310 or asz:ASN_3690 or azm:DM194_02820 or nmv:NITMOv2_0338 or asol:BEN76_08350 or ate:Athe_1194 | -
rxn27688_c: Adenylylsulfate Kinase | ATP + APS <-> 3-phosphoadenylylsulfate + ADP + H+ | cytosol | 2.7.1.25 | pmob:HG718_01310 or asz:ASN_3690 or azm:DM194_02820 or nmv:NITMOv2_0338 | -
rxn33193_c: Gtp Diphosphokinase | ATP + GTP <-> AMP + 2 H+ + Guanosine 5'-triphosphate,3'-diphosphate | cytosol | 2.7.6.5 | fhw:RN87_04295 or fnu:FN0926 | -
rxn33412_c: Guanosine-5'-Triphosphate,3'-Diphosphate Pyrophosphatase | Guanosine 5'-triphosphate,3'-diphosphate + H2O -> Guanosine 3',5'-bis(diphosphate) + Phosphate + H+ | cytosol | 3.6.1.11, 3.6.1.40 | fnu:FN0871 or tav:G4V39_10830 or tid:Thein_0147 | -
rxn33062_c: Guanosine-3',5'-bis(diphosphate) 3'-pyrophosphohydrolase | H2O + Guanosine 3',5'-bis(diphosphate) -> PPi + GDP | cytosol | 3.1.7.2 | fhw:RN87_04295 | -
rxn35429_c: Adenylate Cyclase, Nucleus | ATP -> PPi + H+ + cAMP | cytosol | 4.6.1.1 | sulr:B649_05835 or bof:FQV39_14950 or ter:Tery_3412 or sok:D0B54_20820 | -
rxn35432_c: Adenosine 3',5'-Phosphate 5'-Nucleotidohydrolase, Nucleus | cAMP + H2O -> AMP + H+ | cytosol | 3.1.4.17, 3.1.4.53 | barb:AOA66_0245 | -
rxn35443_c: Guanylate Cyclase, Nucleus | GTP -> cGMP + PPi + H+ | cytosol | 4.6.1.1, 4.6.1.2 | sulr:B649_05835 or bof:FQV39_14950 or ter:Tery_3412 or sok:D0B54_20820 | -
rxn38233_c: 3.6.4.9-RXN | H2O + ATP -> ADP + Phosphate + H+ | cytosol | 3.6.1.15, 3.6.1.3, 3.6.1.5 | fnc:HMPREF0946_02165 or aft:BBF96_01750 or ful:C4N20_00715 or cfm:BJL90_02685 or mhw:ACT01_02145 or saf:SULAZ_1426 | -
rxn02518_c: 2'-Deoxyinosine-5'-triphosphate pyrophosphohydrolase | dITP + H2O -> dIMP + PPi + 2 H+ | cytosol | 3.6.1.-, 3.6.1.19 | cst:CLOST_0588 or ntr:B0W44_04475 | -
rxn01962_c: XTP pyrophosphohydrolase | XTP + H2O -> PPi + 2 H+ + XMP | cytosol | 3.6.1.-, 3.6.1.19, 3.6.1.66 | cst:CLOST_0588 or ntr:B0W44_04475 | -
rxn33568_c: GTP diphosphohydrolase (diphosphate-forming) | H2O + GTP -> PPi + 2 H+ + GMP | cytosol | 3.6.1.19, 3.6.1.8 | cst:CLOST_0588 or ntr:B0W44_04475 | -
rxn32148_c: Inosine 5'-triphosphate pyrophosphohydrolase | ITP + H2O -> PPi + 2 H+ + IMP | cytosol | 3.6.1.-, 3.6.1.19, 3.6.1.8 | cst:CLOST_0588 or ntr:B0W44_04475 | -
rxn05844_c: Polyribonucleotide:Phosphate Guanylyltransferase | Phosphate -> GDP | cytosol | 2.7.7.8 | marr:BKP56_08230 or fnc:HMPREF0946_01303 | -
rxn05842_c: Polyribonucleotide:Phosphate Adenylyltransferase | Phosphate -> ADP | cytosol | 2.7.7.8 | marr:BKP56_08230 or fnc:HMPREF0946_01303 | -
rxn38266_c: AMP polynucleotidylexotransferase | PPi -> ATP | cytosol | 2.7.7.19, 2.7.7.48, 2.7.7.6 | fnt:HMPREF0405_01970 or fnt:HMPREF0405_01971 or coo:CCU_27490 or fhw:RN87_02635 or fnc:HMPREF0946_00744 | -
rxn05846_c: Gtp:Rna Guanylyltransferase (Dna-Directed) | PPi -> GTP | cytosol | 2.7.7.48, 2.7.7.6 | fnt:HMPREF0405_01970 or fnt:HMPREF0405_01971 or coo:CCU_27490 or fhw:RN87_02635 or fnc:HMPREF0946_00744 | -
rxn32969_c: Hypoxanthine Phosphoribosyltransferase | PRPP + HYXN -> PPi + H+ + IMP | cytosol | 2.4.2.8 | fhw:RN87_10200 | -
rxn32386_c: Diphosphate 5-Phospho-Alpha-D-Ribosyltransferase | PRPP + Guanine -> PPi + H+ + GMP | cytosol | 2.4.2.22, 2.4.2.7, 2.4.2.8 | fhw:RN87_10200 or syf:Synpcc7942_2454 or fhw:RN87_01790 or fnu:FN1483 | -
rxn33365_c: Xmp:Pyrophosphate Phosphoribosyltransferase | PRPP + XAN -> PPi + H+ + XMP | cytosol | 2.4.2.22, 2.4.2.8 | fhw:RN87_10200 | -
rxn03039_c: 1-(5'-Phosphoribosyl)-5-Amino-4-Imidazolecarboxamide:Pyrophosphate Phosphoribosyltransferase | 5-Amino-4-imidazolecarboxyamide + PRPP -> AICAR + PPi + H+ | cytosol | 2.4.2.7 | syf:Synpcc7942_2454 or fhw:RN87_01790 or fnu:FN1483 | -
rxn27685_c: Adenylokinase | ATP + AMP + H+ <-> 2 ADP | cytosol | 2.7.4.3 | fhw:RN87_10550 or hsd:SD1D_0338 | -
rxn28560_c: Adp-Ribose Pyrophosphatase | ADPribose + H2O -> AMP + 2 H+ + ribose-5-phosphate | cytosol | 3.6.1.-, 3.6.1.13, 3.6.1.21 | fus:HMPREF0409_00834 or fhw:RN87_07610 | -